One subsystem of Lactobacillus rhamnosus strain 708_LRHA (Tjmoutinho/Lactobacillus), a genome-scale metabolic model of Lacticaseibacillus rhamnosus: 6 reactions and 2 genes.
The model file names no subsystems; reactions are grouped by the subsystem or pathway that their identifiers have in BiGG, VMH, KEGG or MetaCyc, so a group may be only a fragment of its pathway.

- H2O + Taurochenodeoxycholate <=> Taurine + Chenodiol in the cytosol. chenodeoxycholoyltaurine amidohydrolase (EC 3.5.1.24, 3.5.1.74), encoded by 47715__SBML_DOTnSBML_DOT__peg_._2238.
- H2O + Taurocholate <=> Taurine + Cholate in the cytosol. Taurocholate amidohydrolase (EC 3.5.1.24), encoded by 47715__SBML_DOTnSBML_DOT__peg_._2238.
- H2O + Glycocholate <=> Glycine + Cholate in the cytosol. Glycocholate amidohydrolase (EC 3.5.1.24), encoded by 47715__SBML_DOTnSBML_DOT__peg_._2238.
- H2O + Glycochenodeoxycholate <=> Glycine + Chenodiol in the cytosol. Glycochenodeoxycholate amidohydrolase (EC 3.5.1.24), encoded by 47715__SBML_DOTnSBML_DOT__peg_._2238.
- Propionyl-CoA + Choloyl-CoA <=> CoA + 3alpha,7alpha,12alpha-Trihydroxy-5beta-24-oxocholestanoyl-CoA in the cytosol. 3alpha,7alpha,12alpha-trihydroxy-5beta-cholanoyl-CoA:propanoyl-CoA C-acyltransferase (EC 2.3.1.176), encoded by 47715__SBML_DOTnSBML_DOT__peg_._1863.
- Propionyl-CoA + Chenodeoxycholoyl-CoA <=> CoA + 3alpha,7alpha-Dihydroxy-5beta-24-oxocholestanoyl-CoA in the cytosol. Propanoyl-CoA:acetyl-CoA C-acyltransferase (EC 2.3.1.176), encoded by 47715__SBML_DOTnSBML_DOT__peg_._1863.

Subsystem: Primary bile acid biosynthesis